One subsystem of output_orthofinder_from_HS (PaulineGHG/aucomana), a genome-scale metabolic model of an organism or community that the file does not name: 3 reactions and 3 genes.

reaction | equation | compartment | EC | gene rule | PMID
phosphomethylpyrimidine kinase | 4-amino-2-methyl-5-(phosphooxymethyl)pyrimidine + ATP → 4-amino-2-methyl-5-(diphosphooxymethyl)pyrimidine + ADP | cytosol | - | c2630 | -
thiamine-phosphate pyrophosphorylase | 4-methyl-5-(2-phosphooxyethyl)thiazole + 4-amino-2-methyl-5-(diphosphooxymethyl)pyrimidine + H+ → thiamine phosphate + diphosphate | cytosol | - | c4950 | -
hydroxyethylthiazole kinase | ATP + 5-(2-hydroxyethyl)-4-methylthiazole → H+ + ADP + 4-methyl-5-(2-phosphooxyethyl)thiazole | cytosol | - | c2631 | -

Genes: c2630, c4950, c2631

Subsystem: thiamine formation from pyrithiamine and oxythiamine (yeast)